# Teichoic acid biosynthesis - Bordetella bronchiseptica 253
KEGG pathway bbh00552
Organism: Bordetella bronchiseptica 253 (Prokaryotes > Bacteria > Betaproteobacteria > Bordetella)
Genes are placed on KEGG's reference pathway by orthology. The organism may not use every step.
Class: Metabolism > Glycan biosynthesis and metabolism

[Reactions]
  di-trans,poly-cis-Undecaprenyl diphosphate => di-trans,poly-cis-Undecaprenyl phosphate. di-trans,poly-cis-Undecaprenyl diphosphate + H2O <=> di-trans,poly-cis-Undecaprenyl phosphate + Orthophosphate (R05627, EC 3.6.1.27). Catalysed by undecaprenyl-diphosphatase: bacA (BN112_1784).
  D-Alanine + (DAG)1 (Glc)2 (GlcNAc)1 (Gro)2 (*)1 (P)2 => (Ala)1 (DAG)1 (Glc)2 (GlcNAc)1 (Gro)2 (*)1 (P)2. ATP + D-Alanine + G13185 <=> AMP + Diphosphate + G13186 (R12812, EC 6.1.1.13). Catalysed by D-alanine--poly(phosphoribitol) ligase subunit 1: dltA (BN112_4042); membrane protein involved in D-alanine export: dltB (BN112_4041); D-alanine transfer protein: dltD (BN112_4039); D-alanine--poly(phosphoribitol) ligase subunit 2: BN112_4038.
  D-Alanine + (DAG)1 (Gal)2 (Glc)1 (Gro)2 (*)1 (P)2 => (Ala)1 (DAG)1 (Gal)2 (Glc)1 (Gro)2 (*)1 (P)2. ATP + D-Alanine + G13192 <=> AMP + Diphosphate + G13193 (R12904, EC 6.1.1.13). Catalysed by D-alanine--poly(phosphoribitol) ligase subunit 1: dltA; membrane protein involved in D-alanine export: dltB; D-alanine transfer protein: dltD; D-alanine--poly(phosphoribitol) ligase subunit 2: BN112_4038.
  D-Alanine + alpha-Glycosylated WTA => (Ala)1 (Glc)1 (GlcNAc)1 (Gro)2 (ManNAc)1 (*)1 (P)2 (PP-Und)1. ATP + D-Alanine + alpha-Glycosylated WTA <=> AMP + Diphosphate + G13180 (R12863, EC 6.1.1.13). Catalysed by D-alanine--poly(phosphoribitol) ligase subunit 1: dltA; membrane protein involved in D-alanine export: dltB; D-alanine transfer protein: dltD; D-alanine--poly(phosphoribitol) ligase subunit 2: BN112_4038.
  D-Alanine + beta-Glycosylated WTA => (Ala)1 (Glc)1 (GlcNAc)1 (Gro)1 (ManNAc)1 (Rib-ol)2 (*)1 (P)3 (PP-Und)1. ATP + D-Alanine + beta-Glycosylated WTA <=> AMP + Diphosphate + G13171 (R12867, EC 6.1.1.13). Catalysed by D-alanine--poly(phosphoribitol) ligase subunit 1: dltA; membrane protein involved in D-alanine export: dltB; D-alanine transfer protein: dltD; D-alanine--poly(phosphoribitol) ligase subunit 2: BN112_4038.
  D-Alanine + alpha-O-GlcNAcylated WTA => (Ala)1 (GlcNAc)2 (Gro)2 (ManNAc)1 (Rib-ol)1 (*)1 (P)3 (PP-Und)1. ATP + D-Alanine + alpha-O-GlcNAcylated WTA <=> AMP + Diphosphate + G13175 (R12871, EC 6.1.1.13). Catalysed by D-alanine--poly(phosphoribitol) ligase subunit 1: dltA; membrane protein involved in D-alanine export: dltB; D-alanine transfer protein: dltD; D-alanine--poly(phosphoribitol) ligase subunit 2: BN112_4038.
  D-Alanine + beta-O-GlcNAcylated WTA => (Ala)1 (GlcNAc)2 (Gro)2 (ManNAc)1 (Rib-ol)1 (*)1 (P)3 (PP-Und)1. ATP + D-Alanine + beta-O-GlcNAcylated WTA <=> AMP + Diphosphate + G13177 (R12873, EC 6.1.1.13). Catalysed by D-alanine--poly(phosphoribitol) ligase subunit 1: dltA; membrane protein involved in D-alanine export: dltB; D-alanine transfer protein: dltD; D-alanine--poly(phosphoribitol) ligase subunit 2: BN112_4038.
  D-Alanine + (GlcNAc)2 (Gro)2 (ManNAc)1 (Rib-ol)1 (*)1 (P)3 (PP-Und)1 => (Ala)1 (GlcNAc)2 (Gro)2 (ManNAc)1 (Rib-ol)1 (*)1 (P)3 (PP-Und)1. ATP + D-Alanine + G13178 <=> AMP + Diphosphate + G13179 (R12875, EC 6.1.1.13). Catalysed by D-alanine--poly(phosphoribitol) ligase subunit 1: dltA; membrane protein involved in D-alanine export: dltB; D-alanine transfer protein: dltD; D-alanine--poly(phosphoribitol) ligase subunit 2: BN112_4038.
  UDP-N-acetyl-alpha-D-glucosamine => UDP-2-acetamido-4-dehydro-2,6-dideoxyglucose. UDP-N-acetyl-alpha-D-glucosamine <=> UDP-2-acetamido-4-dehydro-2,6-dideoxyglucose + H2O (R10266, EC 4.2.1.135). Catalysed by UDP-N-acetylglucosamine 4,6-dehydratase: wlbL (BN112_3266).
